One subsystem of Gut microbiome atlas model msp_0986, a genome-scale metabolic model of Coprococcus catus (metagenomic species pangenome msp_0986): 23 reactions.
The model file names no subsystems; reactions are grouped by the subsystem or pathway that their identifiers have in BiGG, VMH, KEGG or MetaCyc, so a group may be only a fragment of its pathway.

reaction | equation | compartment | EC | gene rule | PMID
Acetyl-CoA:carbon-dioxide ligase (ADP-forming) | ATP + Acetyl-CoA + H2CO3 <=> ADP + Phosphate + H+ + Malonyl-CoA | cytosol | 6.4.1.2 | - | -
malonyl-ACP:[acyl-carrier-protein] transferase | Malonyl-CoA + ACP <=> CoA + Malonyl-acyl-carrierprotein- | cytosol | 2.3.1.0, 2.3.1.39, 2.3.1.85, 2.3.1.86 | - | -
Octanoyl-[acyl-carrier protein]:malonyl-[acyl-carrier-protein] | H+ + Octanoyl-ACP + Malonyl-acyl-carrierprotein- => CO2 + 3-oxodecanoyl-acp + ACP | cytosol | 2.3.1.41, 2.3.1.85, 2.3.1.86, 2.3.1.179, 2.3.1.180 | - | -
(3R)-3-Hydroxydecanoyl-[acyl-carrier-protein]:NADP+ oxidoreductase | NADPH + H+ + 3-oxodecanoyl-acp => NADP + (R)-3-Hydroxydecanoyl-[acyl-carrier protein] | cytosol | 1.1.1.100, 2.3.1.85, 2.3.1.86 | - | -
Tetradecanoyl-[acyl-carrier protein]:malonyl-[acyl-carrier-protein] | H+ + Myristoyl-ACP + Malonyl-acyl-carrierprotein- => CO2 + 3-oxohexadecanoyl-acp + ACP | cytosol | 2.3.1.41, 2.3.1.85, 2.3.1.86, 2.3.1.179, 2.3.1.180 | - | -
(3R)-3-Hydroxypalmitoyl-[acyl-carrier-protein]:NADP+ oxidoreductase | NADPH + H+ + 3-oxohexadecanoyl-acp => NADP + R-3-hydroxypalmitoyl-acyl-carrierprotein- | cytosol | 1.1.1.100, 2.3.1.85, 2.3.1.86 | - | -
dodecanoyl-[acyl-carrier-protein]:malonyl-[acyl-carrier-protein] | H+ + Dodecanoyl-ACP + Malonyl-acyl-carrierprotein- => CO2 + 3-oxotetradecanoyl-acp + ACP | cytosol | 2.3.1.41, 2.3.1.85, 2.3.1.86, 2.3.1.179, 2.3.1.180 | - | -
(3R)-3-Hydroxytetradecanoyl-[acyl-carrier-protein]:NADP+ | NADPH + H+ + 3-oxotetradecanoyl-acp => NADP + HMA | cytosol | 1.1.1.100, 2.3.1.85, 2.3.1.86 | - | -
butyryl-[acyl-carrier protein]:malonyl-[acyl-carrier-protein] | H+ + Butyryl-ACP + Malonyl-acyl-carrierprotein- => CO2 + 3-Oxohexanoyl-[acp] + ACP | cytosol | 2.3.1.41, 2.3.1.85, 2.3.1.86, 2.3.1.179, 2.3.1.180 | - | -
(3R)-3-Hydroxyhexanoyl-[acyl-carrier-protein]:NADP+ oxidoreductase | NADPH + H+ + 3-Oxohexanoyl-[acp] => NADP + D-3-Hydroxyhexanoyl-[acp] | cytosol | 1.1.1.100, 2.3.1.85, 2.3.1.86 | - | -
Acyl-[acyl-carrier-protein]:malonyl-[acyl-carrier-protein] | H+ + Malonyl-acyl-carrierprotein- + Acetyl-ACP => CO2 + Acetoacetyl-ACP + ACP | cytosol | 2.3.1.41, 2.3.1.85, 2.3.1.86, 2.3.1.179, 2.3.1.180 | - | -
(3R)-3-Hydroxybutanoyl-[acyl-carrier protein]:NADP+ oxidoreductase | NADP + (R)-3-Hydroxybutanoyl-[acyl-carrier protein] <=> NADPH + H+ + Acetoacetyl-ACP | cytosol | 1.1.1.100, 2.3.1.85, 2.3.1.86 | - | -
Decanoyl-[acyl-carrier protein]:malonyl-[acyl-carrier-protein] | H+ + Decanoyl-ACP + Malonyl-acyl-carrierprotein- => CO2 + 3-oxododecanoyl-acp + ACP | cytosol | 2.3.1.41, 2.3.1.85, 2.3.1.86, 2.3.1.179, 2.3.1.180 | - | -
(3R)-3-Hydroxydodecanoyl-[acyl-carrier-protein]:NADP+ oxidoreductase | NADPH + H+ + 3-oxododecanoyl-acp => NADP + D-3-Hydroxydodecanoyl-[acp] | cytosol | 1.1.1.100, 2.3.1.85, 2.3.1.86 | - | -
hexanoyl-[acyl-carrier protein]:malonyl-[acyl-carrier-protein] | H+ + Hexanoyl-ACP + Malonyl-acyl-carrierprotein- => CO2 + 3-oxooctanoyl-acp + ACP | cytosol | 2.3.1.41, 2.3.1.85, 2.3.1.86, 2.3.1.179, 2.3.1.180 | - | -
(3R)-3-Hydroxyoctanoyl-[acyl-carrier-protein]:NADP+ oxidoreductase | NADPH + H+ + 3-oxooctanoyl-acp => NADP + (R)-3-Hydroxyoctanoyl-[acyl-carrier protein] | cytosol | 1.1.1.100, 2.3.1.85, 2.3.1.86 | - | -
Palmitate:CoA ligase (AMP-forming) | ATP + CoA + H+ + Palmitate => PPi + AMP + Palmitoyl-CoA | cytosol | 6.2.1.3 | - | -
Oleoyl-[acyl-carrier-protein] hydrolase | H2O + Octadecenoyl-ACP => H+ + Oleate + ACP | cytosol | 3.1.2.14 | - | -
Dodecanoyl-[acyl-carrier-protein] hydrolase | H2O + Dodecanoyl-ACP => H+ + ddca + ACP | cytosol | 3.1.2.21, 3.1.2.14 | - | -
3oxoacyl-acp reductase (c18:0) | NADPH + H+ + 3-Oxostearoyl-[acp] => NADP + 3-Hydroxystearoyl-[acp] | cytosol | 1.1.1.100 | - | -
fatty-acyl-ACP hydrolase | H2O + Decanoyl-ACP => H+ + Decanoate + ACP | cytosol | 3.1.2.14, 3.1.2.- | - | -
fatty-acyl-ACP hydrolase | H2O + Octanoyl-ACP => H+ + octanoate + ACP | cytosol | 3.1.2.14, 3.1.2.- | - | -
fatty-acyl-ACP hydrolase | H2O + Octadecanoyl-ACP => H+ + ocdca + ACP | cytosol | 3.1.2.14 | - | -

Subsystem: Fatty acid biosynthesis